One subsystem of Nitrosococcus oceani ATCC 19707 SEED model (ModelSEED/ProjectNotebooks), a genome-scale metabolic model of Nitrosococcus oceani ATCC 19707: 15 reactions and 20 genes.

1. (S)-malate:NAD+ oxidoreductase, EC 1.1.1.37
   NAD + L-Malate ⇌ NADH + Oxaloacetate + H+  (cytosol)
   Genes: peg.1313

2. Citrate oxaloacetate-lyase ((pro-3S)-CH2COO- -->acetate), EC 4.1.3.6
   Citrate ⇌ Acetate + Oxaloacetate  (cytosol)
   Genes: peg.1242

3. Citrate oxaloacetate-lyase ((pro-3S)-CH2COO- -> acetyl-CoA), EC 2.3.3.1
   H2O + Acetyl-CoA + Oxaloacetate → CoA + H+ + Citrate  (cytosol)
   Genes: peg.2434

4. citrate hydro-lyase, EC 4.2.1.3
   Citrate ⇌ Isocitrate  (cytosol)
   Genes: peg.2687

5. Isocitrate:NADP+ oxidoreductase (decarboxylating), EC 1.1.1.42
   NADP + Isocitrate ⇌ NADPH + H+ + Oxalosuccinate  (cytosol)
   Genes: peg.1417

6. Oxalosuccinate:NADP+ oxidoreductase (decarboxylating), EC 1.1.1.42
   H+ + Oxalosuccinate → CO2 + 2-Oxoglutarate  (cytosol)
   Genes: peg.1417

7. 2-Oxoglutarate:Thiamin diphosphate 2-oxidoreductase(decarboxylating, EC 1.2.4.2
   2-Oxoglutarate + TPP + H+ → CO2 + 3-Carboxy-1-hydroxypropyl-ThPP  (cytosol)
   Genes: peg.724

8. 3-Carboxy-1-hydroxypropyl-ThPP:lipoamde, EC 1.2.4.2
   Lipoamide + 3-Carboxy-1-hydroxypropyl-ThPP ⇌ TPP + S-Succinyldihydrolipoamide  (cytosol)
   Genes: peg.724

9. succinyl-CoA:enzyme N6-(dihydrolipoyl)lysine S-succinyltransferase, EC 2.3.1.61
   Succinyl-CoA + Dihydrolipoamide ⇌ CoA + S-Succinyldihydrolipoamide  (cytosol)
   Genes: peg.725

10. isocitrate hydro-lyase, EC 4.2.1.3
   Isocitrate ⇌ H2O + cis-Aconitate  (cytosol)
   Genes: peg.2669 or peg.2687

11. citrate hydro-lyase, EC 4.2.1.3
   Citrate ⇌ H2O + cis-Aconitate  (cytosol)
   Genes: peg.2669 or peg.2687

12. (S)-Malate hydro-lyase, EC 4.2.1.2
   L-Malate ⇌ H2O + Fumarate  (cytosol)
   Genes: peg.2473

13. Succinate:(acceptor) oxidoreductase, EC 1.3.99.1
   FAD + Succinate ⇌ Fumarate + FADH2  (cytosol)
   Genes: peg.2001 and peg.2002 and peg.2003 and peg.2004

14. Succinate:CoA ligase (ADP-forming), EC 6.2.1.5
   ATP + CoA + Succinate ⇌ ADP + Phosphate + Succinyl-CoA  (cytosol)
   Genes: peg.902 and peg.903

15. Dihydrolipoamide:NAD+ oxidoreductase, EC 1.8.1.4
   NAD + Dihydrolipoamide ⇌ NADH + H+ + Lipoamide  (cytosol)
   Genes: peg.1030 or peg.1159 or peg.2675 or peg.691 or peg.726

Genes: peg.1417, peg.2687, peg.1313, peg.2669, peg.1242, peg.2473, peg.2434, peg.902, peg.903, peg.1030, peg.1159, peg.2675, peg.691, peg.726, peg.2001, peg.2002, peg.2003, peg.2004, peg.725, peg.724

Subsystem: TCA Cycle